AGORA2 Megasphaera nov ERR1022370: Starch and sucrose metabolism
Organism: Megasphaera nov ERR1022370
6 reactions and 3 genes.
Reactions are grouped by the subsystem they have in other AGORA2 strains.

reaction | equation | compartment | EC | gene rule | PMID
AMALT1: Amylomaltase (maltotriose) | Maltose + maltotriose => D-glucose + Maltotetraose | cytoplasm | 2.4.1.25 | ERR1022370.contigs.RAST.CDS.1835 | -
AMALT2: Amylomaltase (maltotetraose) | Maltose + Maltotetraose => D-glucose + maltopentaose | cytoplasm | 2.4.1.25 | ERR1022370.contigs.RAST.CDS.1835 | -
AMALT3: Amylomaltase (maltopentaose) | Maltose + maltopentaose => D-glucose + Maltohexaose | cytoplasm | 2.4.1.25 | ERR1022370.contigs.RAST.CDS.1835 | -
AMALT4: Amylomaltase (maltohexaose) | Maltose + Maltohexaose => D-glucose + maltoheptaose | cytoplasm | 2.4.1.25 | ERR1022370.contigs.RAST.CDS.1835 | -
GLCS1: glycogen synthase (ADPGlc) | ADP alpha-D-glucoside(2-) => ADP + Glycogen + H+ | cytoplasm | 2.4.1.21 | ERR1022370.contigs.RAST.CDS.1836 | -
GLCP: glycogen phosphorylase | Glycogen + phosphate => D-Glucose 1-phosphate | cytoplasm | - | ERR1022370.contigs.RAST.CDS.1838 | -

Genes: ERR1022370.contigs.RAST.CDS.1835, ERR1022370.contigs.RAST.CDS.1838, ERR1022370.contigs.RAST.CDS.1836